Ribosome biogenesis in eukaryotes - Escherichia coli APEC O1 (APEC)
KEGG pathway ecv03008
Organism: Escherichia coli APEC O1 (APEC) (Prokaryotes > Bacteria > Enterobacteria > Escherichia)
Genes are placed on KEGG's reference pathway by orthology. The organism may not use every step.
Class: Genetic Information Processing > Translation

Ribosomes are the cellular factories responsible for making proteins. In eukaryotes, ribosome biogenesis involves the production and correct assembly of four rRNAs and about 80 ribosomal proteins. It requires hundreds of factors not present in the mature particle. In the absence of these proteins, ribosome biogenesis is stalled and cell growth is terminated even under optimal growth conditions. The primary pre-rRNA transcript is assembled into the 90S pre-ribosome, which contains both 40S and 60S assembly factors. Within this complex, the pre-rRNA is cleaved. pre-60S ribosomes are subjected to several sequential processing steps in the nucleoplasm involving numerous assembly intermediates before it is exported to the cytoplasm and matured into the 60S ribosomal subunit. The pre-40S ribosome is matured to the small ribosomal subunit in the cytoplasm by cleavage.

Genes
- rnc (APECO1_3964): RNase III [K03685; EC 3.1.26.3]
- orn (APECO1_2227): oligoribonuclease [K13288; EC 3.1.-.-]
